Folate biosynthesis in Cucumis sativus
Subsystem of Cucumis_sativus_SEED_model (dengxiao01/model_contorl), a genome-scale metabolic model of Cucumis sativus. It holds 14 reactions and 2 genes.
The model file names no subsystems; reactions are grouped by the subsystem or pathway that their identifiers have in BiGG, VMH, KEGG or MetaCyc, so a group may be only a fragment of its pathway.

reaction | equation | compartment | EC | gene rule | PMID
Tetrahydrofolate:L-glutamate gamma-ligase (ADP-forming) | ATP + L-Glutamate + Tetrahydrofolate -> ADP + Phosphate + H+ + THF-L-glutamate | cytosol_0 | 6.3.2.17 | unknown gene | -
Tetrahydrofolate:L-glutamate gamma-ligase (ADP-forming) | ATP + L-Glutamate + Tetrahydrofolate -> ADP + Phosphate + H+ + THF-L-glutamate | mitochondria_0 | 6.3.2.17 | unknown gene | -
chorismate:L-glutamine aminotransferase | L-Glutamine + Chorismate <-> L-Glutamate + ADC | stroma_0 | 2.6.1.85 | unknown gene | -
Tetrahydrofolate:L-glutamate gamma-ligase (ADP-forming) | ATP + L-Glutamate + Tetrahydrofolate -> ADP + Phosphate + H+ + THF-L-glutamate | stroma_0 | 6.3.2.17 | unknown gene | -
aminodeoxychorismate lyase d0 | ADC -> Pyruvate + H+ + ABEE | stroma_0 | 4.1.3.38 | unknown gene | -
ATP 2 amino 4 hydroxy 6 hydroxymethyl 7 8 dihydropteridine 6 pyrophosphotransferase m0 | ATP + 6-hydroxymethyl dihydropterin -> AMP + H+ + 2-Amino-4-hydroxy-6-hydroxymethyl-7-8-dihydropteridinediphosphate | mitochondria_0 | 2.7.6.3 | Cucsa.164830.1 | -
2 amino 4 hydroxy 6 hydroxymethyl 7 8 dihydropteridine diphosphate 4 aminobenzoate 2 amino 4 hydroxydihydropteridine 6 methenyltransferase m0 | ABEE + 2-Amino-4-hydroxy-6-hydroxymethyl-7-8-dihydropteridinediphosphate -> PPi + H+ + Dihydropteroate | mitochondria_0 | 2.5.1.15 | Cucsa.164830.1 | -
7,8-dihydrofolate synthetase | ATP + L-Glutamate + Dihydropteroate -> ADP + Phosphate + H+ + Dihydrofolate | mitochondria_0 | 6.3.2.12, 6.3.2.17 | unknown gene | -
2 amino 4 hydroxy 6 D erythro 1 2 3 trihydroxypropyl 7 8 dihydropteridine glycolaldehyde lyase | Dihydroneopterin <-> Glycolaldehyde + 6-hydroxymethyl dihydropterin | cytosol_0 | 4.1.2.25 | unknown gene | -
ATP 2 amino 4 hydroxy 6 hydroxymethyl 7 8 dihydropteridine 6 pyrophosphotransferase | ATP + 6-hydroxymethyl dihydropterin -> AMP + H+ + 2-Amino-4-hydroxy-6-hydroxymethyl-7-8-dihydropteridinediphosphate | cytosol_0 | 2.7.6.3 | Cucsa.164830.1 | -
2 amino 4 hydroxy 6 hydroxymethyl 7 8 dihydropteridine diphosphate 4 aminobenzoate 2 amino 4 hydroxydihydropteridine 6 methenyltransferase | ABEE + 2-Amino-4-hydroxy-6-hydroxymethyl-7-8-dihydropteridinediphosphate -> PPi + H+ + Dihydropteroate | cytosol_0 | 2.5.1.15 | Cucsa.164830.1 | -
Dihydroneopterin monophosphate dephosphorylase | Phosphate + Dihydroneopterin <-> H2O + Dihydroneopterin phosphate | cytosol_0 | 3.6.1.- | unknown gene | -
Dihydroneopterin triphosphate pyrophosphatase | H2O + 7,8-Dihydroneopterin 3'-triphosphate -> PPi + 2 H+ + Dihydroneopterin phosphate | cytosol_0 | 3.6.1.-, 3.6.1.67 | Cucsa.280810.1 | -
aminodeoxychorismate lyase | ADC -> Pyruvate + H+ + ABEE | cytosol_0 | 4.1.3.38 | unknown gene | -

Genes: Cucsa.164830.1, Cucsa.280810.1